One subsystem of Gut microbiome atlas model msp_0331, a genome-scale metabolic model of Oscillibacter sp. KLE 1728 & KLE 1745 & sp. PEA192 / Oscillospiraceae VE202-24 (metagenomic species pangenome msp_0331): 16 reactions.
The model file names no subsystems; reactions are grouped by the subsystem or pathway that their identifiers have in BiGG, VMH, KEGG or MetaCyc, so a group may be only a fragment of its pathway.

- 2 NAD + CoA + Mevalonic acid <-> 2 NADH + 2 H+ + HMG-CoA in the cytosol. (R)-Mevalonate:NAD+ oxidoreductase (CoA-acetylating) (EC 1.1.1.88), no gene assigned.
- ATP + 5-phosphomevalonate <-> ADP + 5-diphosphomevalonate in the cytosol. ATP:(R)-5-phosphomevalonate phosphotransferase (EC 2.7.4.2), no gene assigned.
- ATP + 5-diphosphomevalonate -> ADP + Phosphate + CO2 + Isopentenyldiphosphate in the cytosol. ATP:(R)-5-diphosphomevalonate carboxy-lyase (dehydrating) (EC 4.1.1.33), no gene assigned.
- Isopentenyldiphosphate <-> DMAPP in the cytosol. Isopentenyl-diphosphate delta3-delta2-isomerase (EC 5.3.3.2), no gene assigned.
- Isopentenyldiphosphate + DMAPP -> PPi + Geranyldiphosphate in the cytosol. Dimethylallyl-diphosphate:isopentenyl-diphosphate (EC 2.5.1.1, 2.5.1.10, 2.5.1.29), no gene assigned.
- Isopentenyldiphosphate + Geranyldiphosphate -> PPi + Farnesyldiphosphate in the cytosol. Geranyl-diphosphate:isopentenyl-diphosphate geranyltrans-transferase (EC 2.5.1.1, 2.5.1.10, 2.5.1.29), no gene assigned.
- Isopentenyldiphosphate + Farnesyldiphosphate -> PPi + Geranylgeranyl diphosphate in the cytosol. trans,trans-Farnesyl-diphosphate:isopentenyl-diphosphate (EC 2.5.1.29), no gene assigned.
- 7 Isopentenyldiphosphate + Farnesyldiphosphate -> 7 PPi + all trans Decaprenyl diphosphate in the cytosol. decaprenyl synthase (EC 2.5.1.91), no gene assigned.
- 7 Isopentenyldiphosphate + trans,trans,cis-Geranylgeranyl diphosphate -> 7 PPi + Bactoprenyl diphosphate in the cytosol. di-trans,poly-cis-Decaprenyl-diphosphate:isopentenyl-diphosphate (EC 2.5.1.31), no gene assigned.
- CTP + 2-C-methyl-D-erythritol4-phosphate <-> PPi + 4--cytidine5-diphospho-2-C-methyl-D-erythritol in the cytosol. CTP: 2-C-Methyl-D-erythritol 4-phosphate cytidylyltransferase (EC 2.7.7.60), no gene assigned.
- ATP + 4--cytidine5-diphospho-2-C-methyl-D-erythritol <-> ADP + 2-phospho-4--cytidine5-diphospho-2-C-methyl-D-erythritol in the cytosol. ATP: 4-(Cytidine 5'-diphospho)-2-C-methyl-D-erythritol (EC 2.7.1.148), no gene assigned.
- CMP + 2-C-methyl-D-erythritol2-4-cyclodiphosphate -> 2-phospho-4--cytidine5-diphospho-2-C-methyl-D-erythritol in the cytosol. 2-Phospho-4-(cytidine 5'-diphospho)-2-C-methyl-D-erythritol (EC 4.6.1.12), no gene assigned.
- NADP + 2-C-methyl-D-erythritol4-phosphate <-> NADPH + H+ + 1-deoxy-D-xylulose5-phosphate in the cytosol. 1-Deoxy-D-xylulose-5-phosphate isomeroreductase (EC 1.1.1.267), no gene assigned.
- 2-C-methyl-D-erythritol2-4-cyclodiphosphate + 2 Reducedferredoxin <-> H2O + 1-Hydroxy-2-methyl-2-butenyl 4-diphosphate + 2 Oxidizedferredoxin in the cytosol. (E)-4-hydroxy-3-methylbut-2-en-1-yl-diphosphate:oxidized ferredoxinoxidoreductase (hydrating) (EC 1.17.7.1), no gene assigned.
- NADPH + H+ + 1-Hydroxy-2-methyl-2-butenyl 4-diphosphate -> H2O + NADP + Isopentenyldiphosphate in the cytosol. isopentenyl-diphosphate:NAD(P)+ oxidoreductase (EC 1.17.1.2), no gene assigned.
- NADH + H+ + 1-Hydroxy-2-methyl-2-butenyl 4-diphosphate -> H2O + NAD + DMAPP in the cytosol. 1-hydroxy-2-methyl-2-(E)-butenyl 4-diphosphate reductase (dmpp) (EC 1.17.1.2), no gene assigned.

Subsystem: Terpenoid backbone biosynthesis